AGORA2 Pseudomonas fluorescens NCIMB 11764, a genome-scale metabolic model of Pseudomonas fluorescens NCIMB 11764: subsystems with one or two reactions
Reactions are grouped by the subsystem they have in other AGORA2 strains.

Polycyclic aromatic hydrocarbon degradation
1. Salicylate hydroxylase (EC 1.14.13.1)
   1-Hydroxy-2-naphthoate + 2 H+ + NADH + O2 → 1,2-Naphthalenediol + CO2 + H2O + NAD+  (cytoplasm)
   Genes: B723_RS18790 or B723_RS16560
2. salicylate,NADH:oxygen oxidoreductase (1-hydroxylating, decarboxylating), EC 1.14.13.1
   H+ + NADH + O2 + Salicylic acid, o-Hydroxybenzoic acid → Catechol + CO2 + H2O + NAD+  (cytoplasm)
   Genes: B723_RS18790 or B723_RS16560

Carbon fixation pathways in prokaryotes
1. 3-Hydroxypropionyl-CoA hydro-lyase
   3-hydroxypropanoyl-CoA(4-) ⇌ H2O + acryloyl-CoA(4-)  (cytoplasm)
   Genes: B723_RS06420 or B723_RS18615 or B723_RS21980 or B723_RS09135 or B723_RS18900 or B723_RS18870 or B723_RS15390 or B723_RS21800 or B723_RS30235

Phosphonate and phosphinate metabolism
1. 2 aminoethylphosphonate pyruvate transaminase, EC 2.6.1.37
   (2-Aminoethyl)phosphonate + Pyruvate → L-alanine + Phosphonoacetaldehyde  (cytoplasm)
   Genes: B723_RS15615

Aminobenzoate degradation
1. Acylamide aminohydrolase, EC 3.5.1.4
   Benzamide + H2O → benzoate + Ammonium  (cytoplasm)
   Genes: B723_RS31305 or B723_RS30740 or B723_RS02215 or B723_RS10745

Transport, extracellular
1. Benzamide diffusion extracellular to periplasm
   Benzamide [extracellular] ⇌ Benzamide [periplasm]
2. NADH:flavorubredoxin oxidoreductase, EC 1.7.1.14
   H+ + NADH + 2 Nitric oxide → H2O + Nitrous oxide + NAD+  (cytoplasm)
   Genes: B723_RS21635 or B723_RS21630

Nucleotide sugar metabolism
1. Glucose-1-Phosphate Thymidylyltransferase, EC 2.7.7.24
   dTTP + D-Glucose 1-phosphate + H+ → dTDP-glucose(2-) + Diphosphate  (cytoplasm)
   Genes: B723_RS06495
2. DTDPglucose 4, 6-Dehydratase, EC 4.2.1.46
   dTDP-glucose(2-) → dTDP-4-dehydro-6-deoxy-alpha-D-glucose(2-) + H2O  (cytoplasm)
   Genes: B723_RS15455 or B723_RS06500

tRNA Charging
1. glutamyl-tRNA reductase, EC 1.2.1.70
   L-Glutamyl-tRNA(Glu) + H+ + NADPH → L-Glutamate 1-semialdehyde + NADP+ + tRNA (Glu)  (cytoplasm)
   Genes: B723_RS31575
2. Glutamyl-tRNA synthetase, EC 6.1.1.17
   ATP + L-glutamate + tRNA (Glu) → AMP + L-Glutamyl-tRNA(Glu) + Diphosphate  (cytoplasm)
   Genes: B723_RS15835

Tetrahydrobiopterin metabolism
1. GTP Cyclohydrolase I, EC 3.5.4.16
   GTP + H2O → 7,8-dihydroneopterin 3-triphosphate(4-) + Formate + H+  (cytoplasm)
   Genes: 1221522.3.105_1.peg or 1221522.3.2940_1.peg or 1221522.3.3588_1.peg or 1221522.3.5575_2.peg
2. Tetrahydrobiopterin-4A-Carbinolamine Dehydratase
   4a-hydroxytetrahydrobiopterin → 6,7-dihydrobiopterin + H2O  (cytoplasm)
   Genes: B723_RS13635

Miscellaneous
1. Carboxylic Acid Dissociation, EC 4.2.1.1
   CO2 + H2O ⇌ H+ + Bicarbonate  (cytoplasm)
   Genes: B723_RS22100 or B723_RS22075 or B723_RS31700 or B723_RS05625 or B723_RS23625

Selenoamino acid metabolism
1. Cystathionine Gamma-Lyase, EC 4.4.1.1
   H2O + selenomethionine ⇌ 2-Oxobutanoate + Methaneselenol + Ammonium  (cytoplasm)
   Genes: 1221522.3.1779.peg
2. Selenophosphate Synthase, EC 2.7.9.3
   ATP + H2O + Selenide → AMP + phosphate + Selenophosphate  (cytoplasm)
   Genes: B723_RS26890

Biosynthesis of siderophore group nonribosomal peptides
1. isochorismatase, EC 3.3.2.1
   H2O + Isochorismate → 2,3-Dihydro-2,3-dihydroxybenzoate + Pyruvate  (cytoplasm)
   Genes: B723_RS15695 or B723_RS26060 or B723_RS25630 or B723_RS18370 or B723_RS01625 or B723_RS25600 or B723_RS11845

Aminophosphonate metabolism
1. phosphonoacetaldehyde hydrolase, EC 3.11.1.1
   H2O + Phosphonoacetaldehyde → Acetaldehyde + phosphate  (cytoplasm)
   Genes: B723_RS15610

Oxidative phosphorylation
1. Inorganic Diphosphatase, EC 3.6.1.1
   H2O + Diphosphate → H+ + 2 phosphate  (cytoplasm)
   Genes: B723_RS01400 or B723_RS13190

Lipoate metabolism
1. RE1944, EC 2.3.1.65
   ATP + Lipoate ⇌ lipoyl-AMP(1-) + Diphosphate  (cytoplasm)
   Genes: B723_RS01995